Path2Models BMID000000140225: Lipoic acid metabolism
Organism: Xanthomonas axonopodis pv. citrumelo F1
4 reactions and 2 genes.
The model assigns no subsystems; reactions are grouped by the KEGG pathway of their KEGG reaction, so a group may be only a fragment of its pathway. Arrows are two-way because the pipeline did not curate directions.

1. protein N6-(octanoyl)lysine:sulfur sulfurtransferase, EC 2.8.1.8
   2 5'-deoxyadenosine + 2 L-methionine zwitterion + a [lipoyl-carrier protein] N6-lipoyl-L-lysine <=> 2 S-adenosyl-L-methionine + Protein N6-(octanoyl)lysine + 2 a sulfur acceptor  (intracellular)
   Genes: XACM_0673

2. octanoyl-[acp]:protein N6-octanoyltransferase, EC 2.3.1.181
   apoprotein + octanoyl-[acyl-carrier protein] <=> Protein N6-(octanoyl)lysine + holo-[acyl-carrier protein]  (intracellular)
   Genes: XACM_0672

3. lipoyl-[acp]:protein N6-lipoyltransferase, EC 2.3.1.181
   holo-[acyl-carrier protein] + a [lipoyl-carrier protein] N6-lipoyl-L-lysine <=> Lipoyl-[acp] + apoprotein  (intracellular)
   Genes: XACM_0672

4. octanoyl-[acp]:sulfur sulfurtransferase, EC 2.8.1.8
   2 5'-deoxyadenosine + 2 L-methionine zwitterion + Lipoyl-[acp] <=> 2 S-adenosyl-L-methionine + 2 a sulfur acceptor + octanoyl-[acyl-carrier protein]  (intracellular)
   Genes: XACM_0673